One subsystem of ModelinRefCondition_pqh2 (SystemsBioinformatics/cbmpy), a genome-scale metabolic model of an organism or community that the file does not name: 4 reactions.
The model file names no subsystems; reactions are grouped by the subsystem or pathway that their identifiers have in BiGG, VMH, KEGG or MetaCyc, so a group may be only a fragment of its pathway.

1. cob(II)yrinic acid a,c-diamide reductase
   Nicotinamide adenine dinucleotide - reduced + 2 Cob(II)yrinate a,c diamide => H+ + Nicotinamide adenine dinucleotide + 2 Cob(I)yrinate a,c diamide  (cytosol)

2. phosphopantothenate-cysteine ligase, EC 6.3.2.5
   CTP + L-Cysteine + D-4'-Phosphopantothenate => H+ + Phosphate + CDP + N-((R)-4-Phosphopantothenoyl)-L-cysteine  (cytosol)

3. adenosylcobinamide-phosphate synthase, EC 6.3.1.10
   ATP + Adenosyl cobyrinate hexaamide, Adenosylcobyric acid + D-1-Aminopropan-2-ol O-phosphate => ADP + H+ + Adenosyl cobinamide phosphate + Phosphate  (cytosol)

4. adenosylcobinamide-phosphate synthase, EC 6.3.1.10
   ATP + Adenosyl cobyrinate hexaamide, Adenosylcobyric acid + 1-Aminopropan-2-ol => ADP + H+ + Phosphate + Adenosyl cobinamide  (cytosol)

Subsystem: Vitamins and Cofactor Biosynthesis